One subsystem of 1349827.3 (emmamglass/PATHGENN), a genome-scale metabolic model of Campylobacter jejuni subsp. jejuni M129: 18 reactions and 17 genes.
The model file names no subsystems; reactions are grouped by the subsystem or pathway that their identifiers have in BiGG, VMH, KEGG or MetaCyc, so a group may be only a fragment of its pathway.
Gene identifiers with a prefix, such as cjj:CJJ81176_0346, appear to be sequence matches in KEGG and can belong to other species.

reaction | equation | compartment | EC | gene rule | PMID
R08774 | 2-Polyprenyl-6-methoxy-1,4-benzoquinone + S-Adenosyl-L-methionine <=> 2-Polyprenyl-3-methyl-6-methoxy-1,4-benzoquinone + S-Adenosyl-homocysteine + H+ | cytosol | 2.1.1.201 | cjj:CJJ81176_0346 or wol:WD_0393 or lbj:LBJ_0448 | -
S-Adenosyl-L-Methione:Demethylmenaquinone Methyltransferase | 2dmmq7 + S-Adenosyl-L-methionine <=> mql7 + S-Adenosyl-homocysteine + H+ | cytosol | 2.1.1.163 | cjj:CJJ81176_0346 or wol:WD_0393 or lbj:LBJ_0448 | -
S-adenosyl-L-methione:demethylmenaquinol methyltransferase | Demethylmenaquinol + S-Adenosyl-L-methionine <=> Menaquinol + S-Adenosyl-homocysteine + H+ | cytosol | 2.1.1.163 | cjj:CJJ81176_0346 or wol:WD_0393 or lbj:LBJ_0448 | -
R05614 | 2-Octaprenyl-3-methyl-5-hydroxy-6-methoxy-1,4-benzoquinone + S-Adenosyl-L-methionine <=> Ubiquinone-8 + S-Adenosyl-homocysteine + 3 H+ | cytosol | 2.1.1.64 | csf:CSUB8523_0044 or cij:WG74_04900 or hdu:HD_1750 or egm:AYC65_00615 | -
S-Adenosyl-L-Methionine:3-(All-Trans-Octaprenyl)Benzene-1,2-Diol 2-O-Methyltransferase | 2-Octaprenyl-6-hydroxyphenol + S-Adenosyl-L-methionine <=> 2-Octaprenyl-6-methoxyphenol + S-Adenosyl-homocysteine + H+ | cytosol | 2.1.1.222 | csf:CSUB8523_0044 or cij:WG74_04900 or hdu:HD_1750 or egm:AYC65_00615 | -
S-Adenosyl-L-Methionine:3-Polyprenylcatechol 1-O-Methyltransferase; | 3-Polyprenylcatechol + S-Adenosyl-L-methionine <=> 2-Polyprenyl-6-methoxyphenol + S-Adenosyl-homocysteine + H+ | cytosol | 2.1.1.-, 2.1.1.222 | csf:CSUB8523_0044 or cij:WG74_04900 or hdu:HD_1750 or egm:AYC65_00615 | -
R08781 | 2-Polyprenyl-3-methyl-5-hydroxy-6-methoxy-1,4-benzoquinone + S-Adenosyl-L-methionine <=> Q + S-Adenosyl-homocysteine | cytosol | 2.1.1.114, 2.1.1.64 | csf:CSUB8523_0044 or cij:WG74_04900 or hdu:HD_1750 or egm:AYC65_00615 | -
Nadh:Menaquinone Oxidoreductase | NADH + H+ + mql7 <=> NAD + Menaquinol | cytosol | 1.6.5.2 | meth:MBMB1_1731 | -
rxn03397_c | 2-Octaprenyl-6-methoxy-1,4-benzoquinone + S-Adenosyl-L-methionine => 2-Octaprenyl-3-methyl-6-methoxy-1,4-benzoquinone + S-Adenosyl-homocysteine + H+ | cytosol | 2.1.1.201 | cjj:CJJ81176_0346 or wol:WD_0393 or lbj:LBJ_0448 | -
rxn04674 | Demethylphylloquinone + S-Adenosyl-L-methionine => Vitamin K1 + S-Adenosyl-homocysteine + H+ | cytosol | 2.1.1.163 | cjj:CJJ81176_0346 or wol:WD_0393 or lbj:LBJ_0448 | -
4-hydroxy-3-polyprenylbenzoate carboxy-lyase | 2-Polyprenylphenol + CO2 <=> 4-Hydroxy-3-polyprenylbenzoate + H+ | cytosol | 4.1.1.- | cjs:CJS3_0536 or cjl:PJ17_03725 | -
Polyisopentenylpyrolinate:4-hydroxybenzoate nonaprenyltransferase | Polyprenyl diphosphate + 4-Hydroxybenzoate <=> PPi + H+ + 4-Hydroxy-3-polyprenylbenzoate | cytosol | 2.5.1.-, 2.5.1.39 | cjer:H730_00870 | -
Tyrosine Transaminase | L-Tyrosine + 2-Oxoglutarate <=> p-hydroxyphenylpyruvate + L-Glutamate | cytosol | 2.6.1.1, 2.6.1.5, 2.6.1.57 | cjl:PJ17_03695 or cje:Cj0317 | -
R08588 | Dehypoxanthine futalosine => Cyclic de-hypoxanthine futalosine + 2 H+ | cytosol | 1.21.-.- | tmai:FVE67_02820 or cjl:PJ17_02270 | -
RXN-2562 | delta-Tocopherol + S-Adenosyl-L-methionine => beta-Tocopherol + S-Adenosyl-homocysteine + H+ | cytosol | 2.1.1.95 | non:NOS3756_12040 | -
S-adenosyl-L-methionine:gamma-tocopherol 5-O-methyltransferase | gamma-Tocopherol + S-Adenosyl-L-methionine => Vitamin E + S-Adenosyl-homocysteine + H+ | cytosol | 2.1.1.95 | non:NOS3756_12040 | -
4-Hydroxybenzoyl-CoA hydrolase | 4-Hydroxybenzoyl-CoA + H2O => CoA + H+ + 4-Hydroxybenzoate | cytosol | 3.1.2.23 | ebh:BSEPE_1076 | -
All-Trans-Octaprenyl-Diphosphate:4-Hydroxybenzoate 3-Octaprenyltransferase | 4-Hydroxybenzoate + Farnesylfarnesylgeraniol => 3-Octaprenyl-4-hydroxybenzoate + PPi + H+ | cytosol | 2.5.1.-, 2.5.1.39 | cjer:H730_00870 | -

Genes: cjj:CJJ81176_0346, wol:WD_0393, lbj:LBJ_0448, csf:CSUB8523_0044, cij:WG74_04900, hdu:HD_1750, egm:AYC65_00615, cjs:CJS3_0536, cjl:PJ17_03725, meth:MBMB1_1731, cjl:PJ17_03695, cje:Cj0317, tmai:FVE67_02820, cjl:PJ17_02270, non:NOS3756_12040, cjer:H730_00870, ebh:BSEPE_1076

Subsystem: Ubiquinone and other terpenoid-quinone biosynthesis